Folate biosynthesis in an organism or community that the file does not name
Subsystem of 1496.3066.PATRIC.KEGGprot.bhi (csbl/cdifficile_diet_interactions), a genome-scale metabolic model of an organism or community that the file does not name. It holds 12 reactions and 17 genes.
The model file names no subsystems; reactions are grouped by the subsystem or pathway that their identifiers have in BiGG, VMH, KEGG or MetaCyc, so a group may be only a fragment of its pathway.
The model names genes by KEGG entries, such as cdf:CD630_17130. These are probably homologs, not this organism's own genes.

- H2O + GTP → 8-amino-2,12,12-trihydroxy-4,4a,5a,6,9,10,11,11a,12,12a-decahydro-[1,3,2]dioxaphosphinino[4',5':5,6]pyrano[3,2-g]pteridine 2-oxide + PPi + H+ in the cytosol. Molybdenum Cofactor Biosynthesis Protein 1 (EC 4.1.99.18), encoded by cdf:CD630_17130 or mev:Metev_1605 or csep:CP523_15675.
- H2O + GTP → Formamidopyrimidine nucleoside triphosphate + H+ in the cytosol. Gtp 8,9-Hydrolase (EC 3.5.4.16), encoded by fva:FV113G1_34140 or cdf:CD630_14490 or ccoc:CCON33237_0885.
- H2O + Formamidopyrimidine nucleoside triphosphate ⇌ 2,5-Diaminopyrimidine nucleoside triphosphate + Formate + H+ in the cytosol. Formamidopyrimidine Nucleoside Triphosphate Amidohydrolase (EC 3.5.4.16), encoded by fva:FV113G1_34140 or cdf:CD630_14490 or ccoc:CCON33237_0885.
- 2,5-Diaminopyrimidine nucleoside triphosphate ⇌ 2,5-Diamino-6-(5'-triphosphoryl-3',4'-trihydroxy-2'-oxopentyl)- amino-4-oxopyrimidine in the cytosol. 2,5-Diaminopyrimidine Nucleoside Triphosphate Mutase (EC 3.5.4.16), encoded by fva:FV113G1_34140 or cdf:CD630_14490 or ccoc:CCON33237_0885.
- 2,5-Diamino-6-(5'-triphosphoryl-3',4'-trihydroxy-2'-oxopentyl)- amino-4-oxopyrimidine → H2O + 7,8-Dihydroneopterin 3'-triphosphate in the cytosol. 2-Amino-4-Hydroxy-6-(Erythro-1,2,3-Trihydroxypropyl) Dihydropteridine Triphosphate Hydrolase (EC 3.5.4.16), encoded by fva:FV113G1_34140 or cdf:CD630_14490 or ccoc:CCON33237_0885.
- 7,8-Dihydroneopterin 3'-triphosphate + 3 H2O → Dihydroneopterin + 3 Phosphate + 2 H+ in the cytosol. 2-Amino-4-Hydroxy-6-(Erythro-1,2,3-Trihydroxypropyl) Dihydropteridine Triphosphate Phosphohydrolase (Alkaline Optimum) (EC 3.1.3.1), encoded by pmo:Pmob_1448 or llm:llmg_1854.
- Dihydroneopterin ⇌ Glycolaldehyde + 6-hydroxymethyl dihydropterin in the cytosol. Dihydroneopterin Aldolase (EC 4.1.2.25), encoded by cdc:CD196_1323.
- 6-hydroxymethyl dihydropterin + ATP ⇌ 2-Amino-4-hydroxy-6-hydroxymethyl-7-8-dihydropteridinediphosphate + AMP + 2 H+ in the cytosol. 2-amino-4-hydroxy-6-hydroxymethyldihydropteridine diphosphokinase (EC 2.7.6.3), encoded by cdf:CD630_14520.
- ABEE + 2-Amino-4-hydroxy-6-hydroxymethyl-7-8-dihydropteridinediphosphate → PPi + Dihydropteroate in the cytosol. (2-amino-4-hydroxy-7,8-dihydropteridin-6-yl)methyl-diphosphate:4-aminobenzoate 2-amino-4-hydroxydihydropteridine-6-methenyltransferase (EC 2.5.1.15), encoded by pdc:CDIF630_01614.
- Dihydropteroate + ATP + L-Glutamate → ADP + Phosphate + H+ + Dihydrofolate in the cytosol. 7,8-dihydrofolate synthetase (EC 6.3.2.12, 6.3.2.17), encoded by cdf:CD630_32530 or erm:EYR00_09860.
- L-Glutamine + Chorismate ⇌ L-Glutamate + ADC in the cytosol. Aminodeoxychorismate Synthase (EC 2.6.1.85), encoded by cdc:CD196_1318 or cdf:CD630_14450.
- ADC → ABEE + Pyruvate + H+ in the cytosol. Aminodeoxychorismate Lyase (EC 4.1.3.38), encoded by cdf:CD630_14470 or cst:CLOST_1762.